D-Glutamine and D-glutamate metabolism in Kluyveromyces lactis (strain ATCC 8585 / CBS 2359 / DSM 70799 / NBRC 1267 / NRRL Y-1140 / WM37)
Subsystem of Path2Models BMID000000140836, a genome-scale metabolic model of Kluyveromyces lactis (strain ATCC 8585 / CBS 2359 / DSM 70799 / NBRC 1267 / NRRL Y-1140 / WM37). It holds 3 reactions and 4 genes.
The model assigns no subsystems; reactions are grouped by the KEGG pathway of their KEGG reaction, so a group may be only a fragment of its pathway. Arrows are two-way because the pipeline did not curate directions.

1. L-Glutamine amidohydrolase, EC 1.4.1.13, 1.4.7.1, 3.5.1.2, 3.5.1.38, 4.3.3.6, 6.3.5.4, 6.3.5.5
   H2O + L-glutamine zwitterion <=> NH4(+) + L-glutamate  (intracellular)
   Genes: KLLA0E06293g

2. L-glutamate:NAD+ oxidoreductase (deaminating), EC 1.4.1.2, 1.4.1.3, 1.4.1.4
   H2O + NAD(+) + L-glutamate <=> H(+) + NADH(2-) + NH4(+) + 2-oxoglutarate  (intracellular)
   Genes: KLLA0D08481g or KLLA0F00594g or KLLA0E19625g

3. L-Glutamate:NADP+ oxidoreductase (deaminating), EC 1.4.1.13, 1.4.1.2, 1.4.1.3, 1.4.1.4
   H2O + NADP(+) + L-glutamate <=> H(+) + NH4(+) + 2-oxoglutarate + NADPH  (intracellular)
   Genes: KLLA0F00594g or KLLA0D08481g or KLLA0E19625g

Genes: KLLA0D08481g, KLLA0F00594g, KLLA0E19625g, KLLA0E06293g